iCN718 strain model 470.1765: Pyruvate metabolism
Organism: Acinetobacter baumannii strain 470.1765
19 reactions and 28 genes.

reaction | equation | compartment | EC | gene rule | PMID
ME1: Malic enzyme (NAD) | L-Malate + Nicotinamide adenine dinucleotide => CO2 + Nicotinamide adenine dinucleotide - reduced + Pyruvate | cytosol | 1.1.1.38, 1.1.1.39 | ABAYE3731 or ABAYE1138 | -
PPS: Phosphoenolpyruvate synthase | ATP C10H12N5O13P3 + H2O + Pyruvate => AMP C10H12N5O7P + 2 H+ + Phosphoenolpyruvate + Phosphate | cytosol | 2.7.9.2 | ABAYE1391 | -
PPC: Phosphoenolpyruvate carboxylase | CO2 + H2O + Phosphoenolpyruvate => H+ + Oxaloacetate + Phosphate | cytosol | 4.1.1.31 | ABAYE0028 | -
PEPCK_re: Phosphoenolpyruvate carboxykinase (GTP) | GTP C10H12N5O14P3 + Oxaloacetate <=> CO2 + GDP C10H12N5O11P2 + Phosphoenolpyruvate | cytosol | 4.1.1.32 | ABAYE0818 | -
ITPOXAL | ITP C10H11N4O14P3 + Oxaloacetate <=> CO2 + IDP C10H11N4O11P2 + Phosphoenolpyruvate | cytosol | - | - | -
LDH_D: D-lactate dehydrogenase | D-Lactate + Nicotinamide adenine dinucleotide <=> H+ + Nicotinamide adenine dinucleotide - reduced + Pyruvate | cytosol | 1.1.1.28 | ABAYE3796 | -
LDH_L: L-lactate dehydrogenase | L-Lactate + Nicotinamide adenine dinucleotide <=> H+ + Nicotinamide adenine dinucleotide - reduced + Pyruvate | cytosol | 1.1.1.27 | lldD [ABAYE3797] | -
L24DC | CO2 + Pyruvate <=> Enol-oxaloacetate | cytosol | - | ABAYE1027 | -
ME2: Malic enzyme (NADP) | L-Malate + Nicotinamide adenine dinucleotide phosphate => CO2 + Nicotinamide adenine dinucleotide phosphate - reduced + Pyruvate | cytosol | 1.1.1.40 | ABAYE3731 or ABAYE1138 | -
DMALRED: (S)-Malate:(acceptor) oxidoreductase | Flavin adenine dinucleotide oxidized + L-Malate => Flavin adenine dinucleotide reduced + Oxaloacetate | cytosol | 1.1.5.4 | ABAYE2869 | -
ALDD2y: Aldehyde dehydrogenase (acetaldehyde, NADP) | Acetaldehyde + H2O + Nicotinamide adenine dinucleotide phosphate <=> Acetate + 2 H+ + Nicotinamide adenine dinucleotide phosphate - reduced | cytosol | 1.2.1.-, 1.2.1.4, 1.2.1.5 | ABAYE1028 or ABAYE1460 or ABAYE2333 or ABAYE2837 | -
ACKr: Acetate kinase | Acetate + ATP C10H12N5O13P3 <=> Acetyl phosphate + ADP C10H12N5O10P2 | cytosol | 2.7.2.1, 2.7.2.15 | ABAYE3282 | -
PTAr: Phosphotransacetylase | Acetyl-CoA + Phosphate <=> Acetyl phosphate + Coenzyme A | cytosol | 2.3.1.8 | ABAYE1138 or ABAYE3283 | -
AADb | Acetate + ATP C10H12N5O13P3 <=> Acetyl-adenylate + Diphosphate | cytosol | - | ABAYE0179 or ABAYE1413 or ABAYE3766 | -
AADa | Acetyl-adenylate + Coenzyme A <=> Acetyl-CoA + AMP C10H12N5O7P | cytosol | - | ABAYE0179 or ABAYE1413 or ABAYE3766 | -
ACACT1r: Acetyl-CoA C-acetyltransferase | 2 Acetyl-CoA => Acetoacetyl-CoA + Coenzyme A | cytosol | 2.3.1.9 | ABAYE0629 or ABAYE0638 or ABAYE1916 or ABAYE2307 | -
ACLS_d: 2-alpha-Hydroxyethylthiamine diphosphate lipoamide | Hydroxy ethyl Thiamin diphosphate + Lipoamide C8H15NOS2 <=> S-Acetyldihydrolipoamide + Thiamine diphosphate | cytosol | - | ABAYE0157 or (ABAYE1947 or ABAYE1948) | -
LGTHL: Lactoylglutathione lyase | Reduced glutathione + Methylglyoxal <=> (R)-S-Lactoylglutathione | cytosol | 4.4.1.5 | ABAYE1052 | -
GLYOX: Hydroxyacylglutathione hydrolase | H2O + (R)-S-Lactoylglutathione => Reduced glutathione + H+ + D-Lactate | cytosol | 3.1.2.6 | ABAYE1362 or ABAYE1940 | -

Genes: ABAYE1391, ABAYE3796, ABAYE1138, ABAYE3283, ABAYE3282, ABAYE0028, ABAYE3731, ABAYE0629, ABAYE0638, ABAYE1916, ABAYE2307, ABAYE1052, ABAYE1362, ABAYE1940, lldD, ABAYE2869, ABAYE1028, ABAYE1460, ABAYE2333, ABAYE2837, ABAYE0818, ABAYE0179, ABAYE1413, ABAYE3766, ABAYE0157, ABAYE1947, ABAYE1948, ABAYE1027